ftINIT_iMiceBrain (BaloniLab/iMiceBrain): Phosphatidylinositol phosphate metabolism
Organism: Mus musculus
36 reactions and 37 genes.

- 0.1 Dolichyl Phosphate D-Mannose, Human Uterine Homolog + Glucosaminyl-Acylphosphatidylinositol => 0.1 Dolichyl Phosphate + H+ + Mannosyl-Glucosaminyl-Acylphosphatidylinositiol (H2) in the endoplasmic_reticulum. GlcN-acylPI mannosyltransferase, endoplasmic reticulum, encoded by Pigm and Pigx.
- Mannosyl-Glucosaminyl-Acylphosphatidylinositiol (H2) + Phosphatidylethanolamine => Diglyceride + Phosphoethanolaminyl-Mannosyl-Glucosylaminyl-Acylphosphatidylinositol (H5) in the endoplasmic_reticulum. H2 phosphoethanolaminyl transferase, endoplasmic reticulum, encoded by Pign.
- 0.1 Dolichyl Phosphate D-Mannose, Human Uterine Homolog + Phosphoethanolaminyl-Mannosyl-Glucosylaminyl-Acylphosphatidylinositol (H5) => (Mannosyl),(Phosphoethanolaminyl)-Mannosyl-Glucosylaminyl-Acylphosphatidylinositol (B) + 0.1 Dolichyl Phosphate + H+ in the endoplasmic_reticulum. H5 mannosyltransferase, endoplasmic reticulum, encoded by Pigv.
- 0.1 Dolichyl Phosphate D-Mannose, Human Uterine Homolog + (Mannosyl),(Phosphoethanolaminyl)-Mannosyl-Glucosylaminyl-Acylphosphatidylinositol (B) => 0.1 Dolichyl Phosphate + H+ + (Dimannosyl),(Phosphoethanolaminyl)-Mannosyl-Glucosylaminyl-Acylphosphatidylinositol (H6) in the endoplasmic_reticulum. B mannosyltransferase, endoplasmic reticulum, encoded by Pigb.
- (Dimannosyl),(Phosphoethanolaminyl)-Mannosyl-Glucosylaminyl-Acylphosphatidylinositol (H6) + Phosphatidylethanolamine => Diglyceride + (Phosphoethanolaminyl-Dimannosyl),(Phosphoethanolaminyl)-Mannosyl-Glucosaminyl-Acylphosphatidylinositol (H7) in the endoplasmic_reticulum. H6 phosphoethanolaminyl transferase, endoplasmic reticulum, encoded by (Pigo and Pigf) or (Pigf and Pigo).
- Phosphatidylethanolamine + (Phosphoethanolaminyl-Dimannosyl),(Phosphoethanolaminyl)-Mannosyl-Glucosaminyl-Acylphosphatidylinositol (H7) => Diglyceride + Gpi Heparan Sulfate in the endoplasmic_reticulum. H7 phosphoethanolaminyl transferase, endoplasmic reticulum, encoded by Pigf and Pigg.
- Gpi Heparan Sulfate + Glycophosphatidylinositol (Gpi)-Anchored Protein Precursor => Glycophosphatidylinositol (Gpi) Signal Sequence (C-Terminal Peptide) + {[(Prot-PE-Man),(PE)-Man],[PE]}-Man-GlcN-AcylPI in the endoplasmic_reticulum. H8 transamidase, endoplasmic reticulum, encoded by Pigk and Gpaa1 and Pigu and Pigs and Pigt.
- H2O + {[(Prot-PE-Man),(PE)-Man],[PE]}-Man-GlcN-AcylPI => H+ + Deacylated-Glycophosphatidylinositol (Gpi)-Anchored Protein + Hexadecanoate (N-C16:0) in the endoplasmic_reticulum. Glycophosphatidylinositol (GPI) deacylase, endoplasmic reticulum, encoded by Pgap1.
- 0.1 Dolichyl Phosphate D-Mannose, Human Uterine Homolog + (Phosphoethanolaminyl-Dimannosyl),(Phosphoethanolaminyl)-Mannosyl-Glucosaminyl-Acylphosphatidylinositol (H7) => 0.1 Dolichyl Phosphate + H+ + ({[(Mannosyl),(Phosphoethanolaminyl)]-Dimannosyl},{Phosphoethanolaminyl})-Mannosyl-Glucosaminyl-Acylphosphatidylinositol (M4B) (Mem2Emgacpail Heparan Sulfate) in the endoplasmic_reticulum. H7 mannosyltransferase, endoplasmic reticulum, encoded by Pigz.
- ({[(Mannosyl),(Phosphoethanolaminyl)]-Dimannosyl},{Phosphoethanolaminyl})-Mannosyl-Glucosaminyl-Acylphosphatidylinositol (M4B) (Mem2Emgacpail Heparan Sulfate) + Glycophosphatidylinositol (Gpi)-Anchored Protein Precursor => Glycophosphatidylinositol (Gpi) Signal Sequence (C-Terminal Peptide) + ({[(mannosyl),(phosphoethanolaminyl)]-dimannosyl},{phosphoethanolaminyl})-mannosyl-glucosaminyl-acylphosphatidylinositol-Protein (M4B) in the endoplasmic_reticulum. M4B transamidase, endoplasmic reticulum, encoded by Pigk and Pigu and Gpaa1 and Pigs and Pigt.
- (Phosphoethanolaminyl-Dimannosyl),(Phosphoethanolaminyl)-Mannosyl-Glucosaminyl-Acylphosphatidylinositol (H7) + Glycophosphatidylinositol (Gpi)-Anchored Protein Precursor => Glycophosphatidylinositol (Gpi) Signal Sequence (C-Terminal Peptide) + (Phosphoethanolaminyl-Dimannosyl),(Phosphoethanolaminyl)-Mannosyl-Glucosaminyl-Acylphosphatidylinositol in the endoplasmic_reticulum. H7' transamidase, endoplasmic reticulum, encoded by Pigk and Gpaa1 and Pigu and Pigs and Pigt.
- H2O + (Phosphoethanolaminyl-Dimannosyl),(Phosphoethanolaminyl)-Mannosyl-Glucosaminyl-Acylphosphatidylinositol => H+ + Deacylated-(Phosphoethanolaminyl-Dimannosyl),(Phosphoethanolaminyl)-Mannosyl-Glucosaminyl-Acylphosphatidylinositol + Hexadecanoate (N-C16:0) in the endoplasmic_reticulum. Glycophosphatidylinositol (GPI) deacylase, endoplasmic reticulum, encoded by Pgap1.
- 0.1 Dolichyl Phosphate D-Mannose, Human Uterine Homolog + (Dimannosyl),(Phosphoethanolaminyl)-Mannosyl-Glucosylaminyl-Acylphosphatidylinositol (H6) => 0.1 Dolichyl Phosphate + H+ + (Trimannosyl),(Phosphoethanolaminyl)-Mannosyl-Glucosaminyl-Acylphosphatidylinositol (M4C) in the endoplasmic_reticulum. H6 mannosyltransferase, endoplasmic reticulum, encoded by Pigz.
- Phosphatidylethanolamine + (Trimannosyl),(Phosphoethanolaminyl)-Mannosyl-Glucosaminyl-Acylphosphatidylinositol (M4C) => Diglyceride + ({[(Mannosyl),(Phosphoethanolaminyl)]-Dimannosyl},{Phosphoethanolaminyl})-Mannosyl-Glucosaminyl-Acylphosphatidylinositol (M4B) (Mem2Emgacpail Heparan Sulfate) in the endoplasmic_reticulum. M4C phosphoethanolaminyl transferase, endoplasmic reticulum, encoded by (Pigo and Pigf) or (Pigf and Pigo).
- 0.1 Dolichyl Phosphate D-Mannose, Human Uterine Homolog + Mannosyl-Glucosaminyl-Acylphosphatidylinositiol (H2) => 0.1 Dolichyl Phosphate + H+ + Dimannosyl-Glucosaminyl-Acylphosphatidylinositol (H3) in the endoplasmic_reticulum. H2 mannosyltransferase, endoplasmic reticulum, encoded by Pigv.
- Phosphatidylethanolamine + Dimannosyl-Glucosaminyl-Acylphosphatidylinositol (H3) => (Mannosyl),(Phosphoethanolaminyl)-Mannosyl-Glucosylaminyl-Acylphosphatidylinositol (B) + Diglyceride in the endoplasmic_reticulum. H3 phosphoethanolaminyl transferase, endoplasmic reticulum, encoded by Pign.
- 0.1 Dolichyl Phosphate D-Mannose, Human Uterine Homolog + Dimannosyl-Glucosaminyl-Acylphosphatidylinositol (H3) => 0.1 Dolichyl Phosphate + H+ + Trimannosyl-Glucosaminyl-Acylphosphatidylinositol (H4) in the endoplasmic_reticulum. H3 mannosyltransferase, endoplasmic reticulum, encoded by Pigb.
- Phosphatidylethanolamine + Trimannosyl-Glucosaminyl-Acylphosphatidylinositol (H4) => Diglyceride + Phosphoethanolaminyl-Trimannosyl-Glucosaminyl-Acylphosphatidylinositol (H6) in the endoplasmic_reticulum. H4 phosphoethanolaminyl transferase, endoplasmic reticulum, encoded by (Pigo and Pigf) or (Pigf and Pigo).
- Phosphatidylethanolamine + Phosphoethanolaminyl-Trimannosyl-Glucosaminyl-Acylphosphatidylinositol (H6) => Diglyceride + (Phosphoethanolaminyl-Mannosyl),(Phosphoethanolaminyl)-Dimannosyl-Glucosaminyl-Acylphosphatidylinositol (H7) in the endoplasmic_reticulum. H6' phosphoethanolaminyl transferase, endoplasmic reticulum, encoded by Pigf and Pigg.
- Phosphatidylethanolamine + (Phosphoethanolaminyl-Mannosyl),(Phosphoethanolaminyl)-Dimannosyl-Glucosaminyl-Acylphosphatidylinositol (H7) => Diglyceride + Gpi Heparan Sulfate in the endoplasmic_reticulum. H7' phosphoethanolaminyl transferase, endoplasmic reticulum, encoded by Pign.
- Phosphatidylethanolamine + Phosphoethanolaminyl-Trimannosyl-Glucosaminyl-Acylphosphatidylinositol (H6) => Diglyceride + (Phosphoethanolaminyl-Dimannosyl),(Phosphoethanolaminyl)-Mannosyl-Glucosaminyl-Acylphosphatidylinositol (H7) in the endoplasmic_reticulum. H6' phosphoethanolaminyl transferase, endoplasmic reticulum, encoded by Pign.
- Phosphatidylethanolamine + Trimannosyl-Glucosaminyl-Acylphosphatidylinositol (H4) => (Dimannosyl),(Phosphoethanolaminyl)-Mannosyl-Glucosylaminyl-Acylphosphatidylinositol (H6) + Diglyceride in the endoplasmic_reticulum. H4 phosphoethanolaminyl transferase, endoplasmic reticulum, encoded by Pign.
- H2O + 1-Phosphatidyl-1D-Myo-Inositol 5-Phosphate <=> 1-Phosphatidyl-1D-Myo-Inositol + Orthophosphate in the nucleus. Phosphatidylinositol-3,4,5-Trisphosphate 3-Phosphatase, no gene assigned.
- ATP + 1-Phosphatidyl-1D-Myo-Inositol 5-Phosphate => H+ + ADP + 1-Phosphatidyl-1D-Myo-Inositol 3,5-Bisphosphate in the nucleus. Phosphatidylinositol 3-Kinase, encoded by Pik3c2a or Pik3c2b or Pik3c2g.
- H2O + 1-Phosphatidyl-1D-Myo-Inositol 3,5-Bisphosphate <=> Orthophosphate + 1-Phosphatidyl-1D-Myo-Inositol 5-Phosphate in the cytoplasm. Phosphatidylinositol-3,5-bisphosphate 3-phosphatase, encoded by Mtmr3 or Mtmr2.
- H2O + 1-Phosphatidyl-1D-Myo-Inositol <=> H+ + Phosphatidate + Myo-Inositol in the cytoplasm. Phospholipase D, encoded by Pld2.
- 1-Phosphatidyl-1D-Myo-Inositol + Uridine-5'-Diphosphate-N-Acetyl-Alpha-D-Glucosamine => H+ + Uridine Diphosphate + 6-(N-Acetyl-Alpha-D-Glucosaminyl)-1-Phosphatidyl-1D-Myo-Inositol in the cytoplasm. Phosphatidylinositol N-acetylglucosaminyltransferase, encoded by (Pigc and Pigp and Pigh and Piga and Pigq and Dpm2) or (Pigc and Pigp and Pigh and Pigq and Piga and Dpm2) or (Pigp and Pigq and Piga and Pigh and Pigc and Dpm2) or (Pigp and Piga and Pigh and Pigq and Dpm2 and Pigc) or (Pigc and Pigp and Pigq and Piga and Pigh and Dpm2) or (Pigp and Pigq and Piga and Pigh and Dpm2 and Pigc) or (Pigp and Piga and Pigh and Pigq and Pigc and Dpm2) or (Pigp and Pigh and Pigq and Piga and Dpm2 and Pigc) or (Pigc and Pigp and Piga and Pigh and Pigq and Dpm2) or (Pigc and Pigp and Pigq and Pigh and Piga and Dpm2) or (Pigc and Pigq and Pigp and Piga and Pigh and Dpm2) or (Pigp and Pigh and Piga and Pigq and Dpm2 and Pigc) or (Pigp and Pigq and Pigh and Piga and Pigc and Dpm2) or (Pigp and Pigh and Piga and Pigq and Pigc and Dpm2) or (Pigc and Pigp and Piga and Pigq and Pigh and Dpm2) or (Pigp and Piga and Pigq and Pigh and Dpm2 and Pigc) or (Pigp and Piga and Pigq and Pigh and Pigc and Dpm2) or (Pigq and Pigp and Piga and Pigh and Pigc and Dpm2) or (Pigp and Pigh and Pigq and Piga and Pigc and Dpm2) or (Pigp and Pigc and Pigq and Piga and Pigh and Dpm2) or (Pigq and Pigp and Piga and Pigh and Dpm2 and Pigc) or (Pigp and Pigq and Pigh and Piga and Dpm2 and Pigc) or (Pigq and Pigp and Pigh and Piga and Pigc and Dpm2).
- H2O + 6-(N-Acetyl-Alpha-D-Glucosaminyl)-1-Phosphatidyl-1D-Myo-Inositol => Acetate + D-Glucosaminylphosphatidylinositol in the cytoplasm. N-acetylglucosaminylphosphatidylinositol deacetylase (EC 3.5.1.89), encoded by Pigl.
- D-Glucosaminylphosphatidylinositol + Palmitoyl Coenzyme A (N-C16:0 Coenzyme A) => CoA + Glucosaminyl-Acylphosphatidylinositol in the cytoplasm. Glucosaminylphosphatidyl inositol acetyltransferase, encoded by Pigw.
- ATP + 1-Phosphatidyl-1D-Myo-Inositol => ADP + H+ + 1-Phosphatidyl-1D-Myo-Inositol 5-Phosphate in the endoplasmic_reticulum. 1-Phosphatidylinositol-4-Phosphate 5-Kinase, encoded by Pip4k2a or Pip4k2b or Pip4k2c.
- H2O + 1-Phosphatidyl-1D-Myo-Inositol 5-Phosphate <=> Orthophosphate + 1-Phosphatidyl-1D-Myo-Inositol in the endoplasmic_reticulum. Phosphatidylinositol-3,4,5-Trisphosphate 3-Phosphatase, encoded by Tpte.
- H2O + 1-Phosphatidyl-1D-Myo-Inositol <=> H+ + Phosphatidate + Myo-Inositol in the endoplasmic_reticulum. Phospholipase D, encoded by Pld1.
- H2O + Phosphatidylinositol 4,5-Bisphosphate <=> Orthophosphate + 1-Phosphatidyl-1D-Myo-Inositol 5-Phosphate in the mitochondrion. Phosphatidylinositol-3,4-Bisphosphate 4-Phosphatase, encoded by Oxsm.
- ATP + 1-Phosphatidyl-1D-Myo-Inositol 5-Phosphate => H+ + ADP + Phosphatidylinositol 4,5-Bisphosphate in the mitochondrion. 1-Phosphatidylinositol 4-Kinase, encoded by Pi4ka or Pi4kb.
- ATP + 1-Phosphatidyl-1D-Myo-Inositol 3,5-Bisphosphate => ADP + H+ + 1-Phosphatidyl-1D-Myo-Inositol 3,4,5-Trisphosphate in the endoplasmic_reticulum. 1-Phosphatidylinositol-4-Phosphate 5-Kinase, encoded by Pip4k2a or Pip4k2b or Pip4k2c.
- H2O + 1-Phosphatidyl-1D-Myo-Inositol 3,4,5-Trisphosphate <=> Orthophosphate + 1-Phosphatidyl-1D-Myo-Inositol 3,5-Bisphosphate in the endoplasmic_reticulum. Phosphatidylinositol-3,4,5-Trisphosphate 3-Phosphatase, encoded by Tpte.